Model Exported from COBRA Toolbox (emilpaulitz/PCM): ABA precursors
Organism: Arabidopsis thaliana
5 reactions and 2 genes.

reaction | equation | compartment | EC | gene rule | PMID
R06948: violaxanthin-neoxanthin isomerase (epoxide-opening) | Violaxanthin ⇌ neoxanthin | chloroplast | 5.3.99.9 | - | -
R06949: rxn04758 | neoxanthin ⇌ 9'-cis-Neoxanthin | chloroplast | 1.14.15.24 | - | -
R06952: 9'-cis-Neoxanthin:9-cis-epoxycarotenoid dioxygenase | O2, oxygen + 9'-cis-Neoxanthin ⇌ Xanthoxin + C25-Allenic-apo-aldehyde | chloroplast | 1.13.11.51 | IHE45_08G128900 or IHE45_15G080400 | -
Tr_xanth: Xanthoxin transporter, precursor for ABA production | Xanthoxin [chloroplast] → Xanthoxin [cytosol] | several | - | - | -
Boundary reactions, chloroplast, leaves the system: C25-Allenic-apo-aldehyde.

Genes: IHE45_08G128900, IHE45_15G080400